Toluene degradation in Streptococcus suis SC84
Subsystem of 568813.3 (emmamglass/PATHGENN), a genome-scale metabolic model of Streptococcus suis SC84. It holds 3 reactions and 1 gene.
The model file names no subsystems; reactions are grouped by the subsystem or pathway that their identifiers have in BiGG, VMH, KEGG or MetaCyc, so a group may be only a fragment of its pathway.
Gene identifiers with a prefix, such as llu:AKJ09_01258, appear to be sequence matches in KEGG and can belong to other species.

reaction | equation | compartment | EC | gene rule | PMID
rxn16084_c: Dienelactone Hydrolase | 2-Chloro-5-methyl-cis-dienelactone + H2O <-> 2-Chloro-5-methylmaleylacetate + H+ | cytosol | 3.1.1.45 | llu:AKJ09_01258 | -
rxn16082_c: Dienelactone Hydrolase | 3-Chloro-2-methylmaleylacetate + H+ -> 3-Chloro-2-methyldienelactone + H2O | cytosol | 3.1.1.45 | llu:AKJ09_01258 | -
rxn00958_c: 4-Hydroxybenzaldehyde:NADP+ oxidoreductase | H2O + NADP + p-Hydroxybenzaldehyde -> NADPH + 2 H+ + 4-Hydroxybenzoate | cytosol | 1.2.1.7 | - | -